A KEGG organism pathway
Organism: Bacillus anthracis HYU01 (Prokaryotes > Bacteria > Bacilli > Bacillus)
Projected from a reference pathway through KEGG orthologs, so not all of it need apply to this organism.

## Interactions and regulation (reference wiring, genes placed by orthology)
* HYU01_25795 [vanRB] induces expression of HYU01_12540 [vanY] group (HYU01_12540 [vanY], HYU01_24845 [vanY], HYU01_23155 [vanY], HYU01_10355 [vanY]).

## Genes
* HYU01_25795: transcriptional regulator [K18344]
* HYU01_12950: D-alanine--D-alanine ligase [K01921; EC 6.3.2.4]
* HYU01_01340: alanine racemase [K01775; EC 5.1.1.1]
* HYU01_10400: alanine racemase [K01775; EC 5.1.1.1]
* HYU01_01310: UDP-N-acetylmuramoyl-tripeptide--D-alanyl-D-alanine ligase [K01929; EC 6.3.2.10]
* HYU01_10905: UDP-N-acetylmuramoylalanyl-D-glutamyl-2,6-diaminopimelate--D-alanyl-D-alanine ligase [K01929; EC 6.3.2.10]
* HYU01_19815: phospho-N-acetylmuramoyl-pentapeptide-transferase [K01000; EC 2.7.8.13]
* HYU01_21840: UDP-diphospho-muramoylpentapeptide beta-N-acetylglucosaminyltransferase [K02563; EC 2.4.1.227]
* HYU01_19800: UDP-diphospho-muramoylpentapeptide beta-N-acetylglucosaminyltransferase [K02563; EC 2.4.1.227]
* HYU01_12540: D-alanyl-D-alanine carboxypeptidase [K07260; EC 3.4.17.14]
* HYU01_24845: D-alanyl-D-alanine carboxypeptidase [K07260; EC 3.4.17.14]
* HYU01_23155: D-alanyl-D-alanine carboxypeptidase [K07260; EC 3.4.17.14]
* HYU01_10355: D-alanyl-D-alanine carboxypeptidase [K07260; EC 3.4.17.14]

The pathway described above: Vancomycin resistance - Bacillus anthracis HYU01
KEGG pathway banh01502
Class: Human Diseases > Drug resistance: antimicrobial

Vancomycin (VCM) is a glycopeptide antibiotic agent that inhibits the synthesis of peptidolgycan in the production of bacterial cell walls. It is active in most Gram-positive bacteria and acts by binding to the D-Ala-D-Ala C-terminus of pentapeptide, thus blocking the addition of subunits to the peptidoglycan backbone. The resistance to VCM was first described among enterococci in the late 1980s in Europe. Subsequently, vancomycin-resistant enteococci (VRE) have been observed in many countries. The genes encoding resistance are carried on plasmids that can tranfer themselves from cell to cell and on tranponsons that can jump from plamids to the chromosome. Up to now, at least six resistance operon types are characterized, namely VanA, VanB, VanC, VanD, VanE and VanG. The VanA and VanB operons are detected on plasmids or in the chromosome, whereas the rest are found in the chromosome. In addition, Streptomyces, which is non-pathogenic, non-glycopeptide-producing actinomycete, also shows high-level resistance to VCM. In Streptomyces, novel genes (vanK and vanJ) are characterized with no counterparts found in the resistance clusters of pathogenic bacteria. The expression of vancomycin resistance pathway is induced by the VanS-VanR two component system, and D-Ala-D-Lac or D-Ala-D-Ser dipsipeptides are formed in place of D-Ala-D-Ala dipeptide. Thus, VCM cannot bind to pentadepsipeptide[D-Lac] or pentadepsipeptide[D-Ser]. The D-Ala-D-Lac variation shows high levels of resistance to VCM, especially in VanA type, wheras the D-Ala-D-Ser variation shows low levels of resistance. The modified pepidoglycan can interact with cross-linking enzymes (PBPs), thus cell wall is successfully formed.
